One subsystem of mba_model (PhysiCelldFBA/dfba_sbml_models), a genome-scale metabolic model of an organism or community that the file does not name: 75 reactions.

- 0.002664 2-O-3-hydroxy-phytanyl-3-O-phytanyl-sn-glycero-l-phosphoethanolamine + 0.009966 2-O-3-hydroxy-phytanyl-3-O-phytanyl-sn-glycerol-1-phospho-3-sn-glycerol + 0.013321 2-O-3-hydroxyl-phytanyl-3-O-phytanyl-sn-glycero-1-phospho-myo-inositol + 0.011347 2-O-3-hydroxy-phytanyl-3-O-phytanyl-sn-glycero-l-phosphoserine + 0.0001 Acetyl-CoA + 0.004713 Adenosylcobalamin-HBI + 0.554639 L-Alanine + 0.000987 AMP + 0.319404 L-Arginine + 0.260299 L-Asparagine + 0.260299 L-Aspartate + 65.1821 ATP + 6e-06 Coenzyme-A + 0.000501 coenzyme-b + 0.020656 coenzyme-m + 0.13607 CTP + 0.09887 L-Cysteine + 0.032661 dATP + 0.021215 dCTP + 0.021215 dGTP + 0.000691 2-3-O-phytanyl-sn-glycero-1-phosphoethanolamine + 0.000691 2-3-di-O-phytanyl-sn-glycerol-1-phospho-3-sn-glycerol + 0.002664 2-3-O-phytanyl-sn-glycero-1-phospho-myo-inositol + 0.001283 2-3-O-phytanyl-sn-glycero-1-phosphoserine + 0.032661 dTTP + 5e-06 coenzyme-F390-adenosine + 5e-06 coenzyme-F390-guanosine + 4e-05 coenzyme-ferredoxin-420-2-oxidized + 3e-05 coenzyme-ferredoxin-420-3 + 0.000401 coenzyme-ferredoxin-420-4 + 0.000301 coenzyme-ferredoxin-420-5 + 1e-05 coenzyme-ferredoxin-420-6 + 1e-06 coenzyme-ferredoxin-420-7 + 0.002005 coenzyme-F430 + 0.015985 glucosaminyl-archaetidyl-myo-inositol + 0.284177 L-Glutamine + 0.284177 L-Glutamate + 0.661502 Glycine + 0.012681 Glycogen + 0.219251 GTP + 59.2249 H2O + 0.023664 tetrahydrosarcinapterin + 0.102324 L-Histidine + 0.004638 sym-Homospermidine + 0.313681 L-Isoleucine + 0.486456 L-Leucine + 0.370516 L-Lysine + 0.165967 L-Methionine + 0.02 methanofuran-b + 0.002206 Nicotinamide-adenine-dinucleotide + 0.0001 Nicotinamide-adenine-dinucleotide--reduced + 0.0001 Nicotinamide-adenine-dinucleotide-phosphate + 0.000401 Nicotinamide-adenine-dinucleotide-phosphate--reduced + 0.20001 L-Phenylalanine + 0.238689 L-Proline + 0.025852 Putrescine + 0.232966 L-Serine + 3e-06 Succinyl-CoA + 0.0001 5-6-7-8-Tetrahydrofolate + 0.273915 L-Threonine + 0.061374 L-Tryptophan + 0.148897 L-Tyrosine + 0.146924 UTP + 0.456953 L-Valine + 0.000576 galactan + 0.024837 Poly-aceyl-D-galactosamine + 0.015919 Poly-glucuronic acid => 64.998 ADP + 64.9982 H + 65 Phosphate + 0.788198 Diphosphate in the cytoplasm. Mb Biomass function, no gene assigned.
Boundary reactions, extracellular, both ways: 4-Aminobenzoate; Acetate; CO2; Co2; L-Cysteine; H2O; H; nitrogen; Sodium; Nicotinate; Ammonium; nickel; Phosphate; Sulfite; Bicarbonate.
Boundary reactions, extracellular, leaves the system: 4-Hydroxyphenylacetate; R-Acetoin; L-Alanine; S-2-Acetolactate; Biotin; Calcium; Cobinamide; Cob-I-alamin; Cob-I-alamin-HBI; Cadmium; methane; Methanethiol; Citrate; Chloride; Carbon-monoxide; Cu2; dimethylamine; Ethanolamine; Fe2; Fe3; Folate; Glycolaldehyde; D-Gluconate; L-Glutamate; Glycine; D-Glyceraldehyde; Glycine-betaine; Glycerol; H2; L-Isoleucine; Indole-3-acetate; potassium; L-Leucine; L-Lysine; Methanol; magnesium; monomethylamine; Mn2; Molybdate-MoO4; Phenylacetic-acid; R-Pantothenate; L-Proline; Pyruvate; Riboflavin; Sulfate; Thiamin; trimethylamine; Thiosulfate; unknown-degradation-product-of-cbl1-for-adocbl-HBI-synthesis; unknown-riboflavin-degradation-product; Urea; L-Valine; Zinc; 1,2-Dichloroethane; Chloroethane; Ethylene; Ethane; Dimethyl-sulfide.
Boundary reactions, extracellular, enters the system: Hydrogen-sulfide.

Subsystem: Exchange